filtered-Reactions.tbl (DriesClose/Validation-PaRMMoSaHN): jasmonic acid biosynthesis
Organism: an organism or community that the file does not name
24 reactions and 4 genes.

reaction | equation | compartment | EC | gene rule | PMID
rxn00598_c0: Succinyl-CoA:acetyl-CoA C-acyltransferase | CoA + 3-Oxoadipyl-CoA => Acetyl-CoA + Succinyl-CoA | cytosol | 2.3.1.9, 2.3.1.16 | NOEMGP_10645 or NOEMGP_14215 or NOEMGP_15040 | -
rxn00676_c0: acetyl-CoA:propanoyl-CoA 2-C-acetyltransferase | Acetyl-CoA + Propionyl-CoA <=> CoA + 2-Methylacetoacetyl-CoA | cytosol | 2.3.1.9, 2.3.1.16 | NOEMGP_10645 or NOEMGP_14215 or NOEMGP_15040 | -
rxn00874_c0: butanoyl-CoA:acetyl-CoA C-butanoyltransferase | Acetyl-CoA + Butyryl-CoA <=> CoA + 3-Oxohexanoyl-CoA | cytosol | 2.3.1.9, 2.3.1.16 | NOEMGP_10645 or NOEMGP_14215 or NOEMGP_15040 | -
rxn02680_c0: Octanoyl-CoA:acetyl-CoA C-acyltransferase | Acetyl-CoA + Octanoyl-CoA <=> CoA + 3-Oxodecanoyl-CoA | cytosol | 2.3.1.9, 2.3.1.16 | NOEMGP_10645 or NOEMGP_14215 or NOEMGP_15040 | -
rxn02804_c0: myristoyl-CoA:acetylCoA C-myristoyltransferase | Acetyl-CoA + Myristoyl-CoA <=> CoA + 3-Oxopalmitoyl-CoA | cytosol | 2.3.1.9, 2.3.1.16 | NOEMGP_10645 or NOEMGP_14215 or NOEMGP_15040 | -
rxn03243_c0: Decanoyl-CoA:acetyl-CoA C-acyltransferase | Acetyl-CoA + Decanoyl-CoA <=> CoA + 3-Oxododecanoyl-CoA | cytosol | 2.3.1.9, 2.3.1.16 | NOEMGP_10645 or NOEMGP_14215 or NOEMGP_15040 | -
rxn03248_c0: Hexanoyl-CoA:acetyl-CoA C-acyltransferase | Acetyl-CoA + Hexanoyl-CoA <=> CoA + 3-Oxooctanoyl-CoA | cytosol | 2.3.1.9, 2.3.1.16 | NOEMGP_10645 or NOEMGP_14215 or NOEMGP_15040 | -
rxn03796_c0: rxn03796 | CoA + Benzoyl acetyl-CoA <=> H+ + Acetyl-CoA + Benzoyl-CoA | cytosol | 2.3.1.9, 2.3.1.16 | NOEMGP_10645 or NOEMGP_14215 or NOEMGP_15040 | -
rxn05831_c0: Acyl-CoA:acetyl-CoA C-acyltransferase | Acetyl-CoA + Acyl-CoA <=> CoA + 3-Oxoacyl-CoA | cytosol | 2.3.1.9, 2.3.1.16 | NOEMGP_10645 or NOEMGP_14215 or NOEMGP_15040 | -
rxn06510_c0: Lauroyl-CoA:acetyl-CoA C-acyltransferase | Acetyl-CoA + Lauroyl-CoA <=> CoA + 3-Oxotetradecanoyl-CoA | cytosol | 2.3.1.9, 2.3.1.16 | NOEMGP_10645 or NOEMGP_14215 or NOEMGP_15040 | -
rxn07681_c0: rxn07681 | Acetyl-CoA + OPC6-CoA <=> CoA + 3-Oxo-OPC8-CoA | cytosol | 2.3.1.9, 2.3.1.16 | NOEMGP_10645 or NOEMGP_14215 or NOEMGP_15040 | -
rxn07685_c0: rxn07685 | Acetyl-CoA + OPC4-CoA <=> CoA + 3-Oxo-OPC6-CoA | cytosol | 2.3.1.9, 2.3.1.16 | NOEMGP_10645 or NOEMGP_14215 or NOEMGP_15040 | -
rxn07689_c0: rxn07689 | Acetyl-CoA + (+)-7-Isojasmonic acid CoA <=> CoA + 3-Oxo-OPC4-CoA | cytosol | 2.3.1.9, 2.3.1.16 | NOEMGP_10645 or NOEMGP_14215 or NOEMGP_15040 | -
rxn07727_c0: rxn07727 | Acetyl-CoA + (4Z,7Z,10Z,13Z,16Z,19Z)-Docosahexaenoyl-CoA <=> CoA + (6Z,9Z,12Z,15Z,18Z,21Z)-3-Oxotetracosahexa-6,9,12,15,18,21-enoyl-CoA | cytosol | 2.3.1.9, 2.3.1.16 | NOEMGP_10645 or NOEMGP_14215 or NOEMGP_15040 | -
rxn07743_c0: rxn07743 | Acetyl-CoA + (4Z,7Z,10Z,13Z,16Z)-Docosapentaenoyl-CoA <=> CoA + (6Z,9Z,12Z,15Z,18Z)-3-Oxotetracosapenta-6,9,12,15,18-enoyl-CoA | cytosol | 2.3.1.9, 2.3.1.16 | NOEMGP_10645 or NOEMGP_14215 or NOEMGP_15040 | -
rxn07880_c0: 7-methyl-3-oxo-6-octenoyl-CoA:acetyl-CoA C-acyltransferase | CoA + 7-Methyl-3-oxo-6-octenoyl-CoA <=> Acetyl-CoA + 5-Methylhex-4-enoyl-CoA | cytosol | 2.3.1.9, 2.3.1.16 | NOEMGP_10645 or NOEMGP_14215 or NOEMGP_15040 | -
rxn07884_c0: 3-methylcrotonyl-CoA:acetyl-CoA C-acyltransferase | CoA + 5-Methyl-3-oxo-4-hexenoyl-CoA <=> H+ + Acetyl-CoA + Dimethylacryloyl-CoA | cytosol | 2.3.1.9, 2.3.1.16 | NOEMGP_10645 or NOEMGP_14215 or NOEMGP_15040 | -
rxn03288_c0: acetyl-CoA C-acyltransferase, putative / 3-ketoacyl-CoA thiolase, putative | CoA + 3alpha,7alpha-Dihydroxy-5beta-24-oxocholestanoyl-CoA => Propionyl-CoA + Chenodeoxyglycocholoyl-CoA | cytosol | 2.3.1.9, 2.3.1.16 | NOEMGP_10645 or NOEMGP_14215 or NOEMGP_15040 | -
rxn08767_c0: 3-ketoacyl-CoA thiolase | CoA + 3-Oxostearoyl-CoA => H+ + Acetyl-CoA + Palmitoyl-CoA | cytosol | 2.3.1.9, 2.3.1.16 | NOEMGP_10645 or NOEMGP_14215 or NOEMGP_15040 | -
rxn09476_c0: acyl-CoA oxidase (hexadecanoyl-CoA), peroxisomal | O2 + Palmitoyl-CoA => H2O2 + (2E)-Hexadecenoyl-CoA | cytosol | 1.3.3.6 | NOEMGP_14465 | -
rxn09475_c0: acyl-CoA oxidase (octadecanoyl-CoA), peroxisomal | H+ + O2 + strcoa => H2O2 + (2E)-Octadecenoyl-CoA | cytosol | 1.3.3.6 | NOEMGP_14465 | -
rxn09477_c0: acyl-CoA oxidase | O2 + Myristoyl-CoA => H2O2 + (2E)-Tetradecenoyl-CoA | cytosol | 1.3.3.6 | NOEMGP_14465 | -
rxn09478_c0: acyl-CoA oxidase (dodecanoyl-CoA), peroxisomal | O2 + Lauroyl-CoA => H2O2 + (2E)-Dodecenoyl-CoA | cytosol | 1.3.3.6 | NOEMGP_14465 | -
rxn09479_c0: acyl-CoA oxidase (decanoyl-CoA), peroxisomal | O2 + Decanoyl-CoA => H2O2 + (2E)-Decenoyl-CoA | cytosol | 1.3.3.6 | NOEMGP_14465 | -